Path2Models BMID000000142020: Peptidoglycan biosynthesis
Organism: Taylorella equigenitalis (strain MCE9)
14 reactions and 18 genes.
The model assigns no subsystems; reactions are grouped by the KEGG pathway of their KEGG reaction, so a group may be only a fragment of its pathway. Arrows are two-way because the pipeline did not curate directions.

1. UDP-N-acetylmuramoyl-L-alanyl-D-glutamyl-meso-2,6-diaminoheptanedioate:D-alanyl-D-alanine ligase(ADP-forming), EC 6.3.2.10, 6.3.2.15
   H(+) + UDP-N-acetylmuramoyl-L-alanyl-D-glutamyl-6-carboxy-L-lysyl-D-alanyl-D-alanine + ADP + phosphate <=> UDP-N-acetylmuramoyl-L-alanyl-D-gamma-glutamyl-meso-2,6-diaminoheptanedioate(4-) + ATP + D-alanyl-D-alanine  (intracellular)
   Genes: TEQUI_0311 or MetaCyc_GHXS_311_MONOMER

2. D-alanine:D-alanine ligase (ADP-forming), EC 6.3.2.4
   H(+) + D-alanyl-D-alanine + ADP + phosphate <=> 2 D-alanine zwitterion + ATP  (intracellular)
   Genes: TEQUI_0305 or MetaCyc_GHXS_305_MONOMER

3. UDP-N-acetylmuramoyl-L-alanyl-D-glutamyl-L-lysine:alanyl-D-alanine ligase (ADP-forming), EC 6.3.2.10
   H(+) + ADP + UDP-N-acetyl-alpha-D-muramoyl-L-alanyl-gamma-D-glutamyl-L-lysyl-D-alanyl-D-alanine + phosphate <=> ATP + D-alanyl-D-alanine + UDP-N-acetylmuramoyl-L-alanyl-D-gamma-glutamyl-L-lysine(3-)  (intracellular)
   Genes: TEQUI_0311

4. UDP-N-acetylmuramoyl-L-alanyl-D-glutamate:(L)-meso-2,6-diaminoheptanedioate gamma-ligase (ADP-forming), EC 6.3.2.13
   H(+) + UDP-N-acetylmuramoyl-L-alanyl-D-gamma-glutamyl-meso-2,6-diaminoheptanedioate(4-) + ADP + phosphate <=> ATP + meso-2,6-diaminopimelic acid dizwitterion + UDP-N-acetylmuramoyl-L-alanyl-D-glutamate(4-)  (intracellular)
   Genes: TEQUI_0311 or MetaCyc_GHXS_311_MONOMER

5. UDP-N-acetylmuramoyl-L-alanine:D-glutamate ligase(ADP-forming), EC 6.3.2.9
   H(+) + ADP + phosphate + UDP-N-acetylmuramoyl-L-alanyl-D-glutamate(4-) <=> UDP-N-acetylmuramoyl-L-alaninate(3-) + ATP + D-glutamate  (intracellular)
   Genes: TEQUI_0309 or MetaCyc_GHXS_309_MONOMER

6. UDP-N-acetylmuramate:L-alanine ligase (ADP-forming), EC 6.3.2.8
   H(+) + UDP-N-acetylmuramoyl-L-alaninate(3-) + ADP + phosphate <=> ATP + L-alanine zwitterion + UDP-N-acetyl-alpha-D-muramate  (intracellular)
   Genes: TEQUI_0306 or MetaCyc_GHXS_306_MONOMER

7. UDP-N-acetylmuramate:NADP+ oxidoreductase, EC 1.1.1.158
   H(+) + NADH(2-) + UDP-N-acetyl-3-O-(1-carboxylatovinyl)-alpha-D-glucosamine <=> UDP-N-acetyl-alpha-D-muramate + NAD(+)  (intracellular)
   Genes: TEQUI_0219

8. UDP-N-acetylmuramate:NADP+ oxidoreductase, EC 1.1.1.158
   H(+) + UDP-N-acetyl-3-O-(1-carboxylatovinyl)-alpha-D-glucosamine + NADPH <=> NADP(+) + UDP-N-acetyl-alpha-D-muramate  (intracellular)
   Genes: TEQUI_0219 or MetaCyc_GHXS_219_MONOMER

9. undecaprenyl-diphosphate phosphohydrolase, EC 3.6.1.27
   H2O + Undecaprenyl diphosphate <=> H(+) + ditrans,octacis-undecaprenyl phosphate + phosphate  (intracellular)
   Genes: TEQUI_1194 or MetaCyc_GHXS_1194_MONOMER

10. UDPMurAc(oyl-L-Ala-D-gamma-Glu-L-Lys-D-Ala-D-Ala):undecaprenyl-phosphate phospho-N-acetylmuramoyl-pentapeptide-transferase, EC 2.7.8.13
   undecaprenyldiphosphonato-N-acetylmuramoyl-L-alanyl-D-gamma-glutamyl-L-lysyl-D-alanyl-D-alanine + UMP(2-) <=> UDP-N-acetyl-alpha-D-muramoyl-L-alanyl-gamma-D-glutamyl-L-lysyl-D-alanyl-D-alanine + ditrans,octacis-undecaprenyl phosphate  (intracellular)
   Genes: TEQUI_0310

11. UDP-N-acetylmuramoyl-L-alanyl-gamma-D-glutamyl-meso-2,6-diaminopimeloyl-D-alanyl-D-alanine:undecaprenyl-phosphate phospho-N-acetylmuramoyl-pentapeptide-transferase, EC 2.7.8.13
   UDP-N-acetylmuramoyl-L-alanyl-D-glutamyl-6-carboxy-L-lysyl-D-alanyl-D-alanine + ditrans,octacis-undecaprenyl phosphate <=> N-acetylmuramoyl-L-alanyl-D-glutamyl-meso-2,6-diaminopimelyl-D-alanyl-D-alanine-diphosphoundecaprenol + UMP(2-)  (intracellular)
   Genes: TEQUI_0310 or MetaCyc_GHXS_310_MONOMER

12. UDP-N-acetyl-D-glucosamine:undecaprenyl-diphospho-N-acetylmuramoyl-L-alanyl-gamma-D-glutamyl-meso-2,6-diaminopimeloyl-D-alanyl-D-alanine 4-beta-N-acetylglucosaminlytransferase, EC 2.4.1.227
   H(+) + N-acetylmuramoyl-L-alanyl-D-glutamyl-meso-2,6-diaminopimelyl-D-alanyl-D-alanine-diphosphoundecaprenyl-N-acetylglucosamine + UDP <=> N-acetylmuramoyl-L-alanyl-D-glutamyl-meso-2,6-diaminopimelyl-D-alanyl-D-alanine-diphosphoundecaprenol + UDP-N-acetyl-alpha-D-glucosamine(2-)  (intracellular)
   Genes: TEQUI_0307 or MetaCyc_GHXS_307_MONOMER

13. Phosphoenolpyruvate:UDP-N-acetyl-D-glucosamine 1-carboxyvinyl-transferase, EC 2.5.1.7
   UDP-N-acetyl-alpha-D-glucosamine(2-) + phosphoenolpyruvate <=> UDP-N-acetyl-3-O-(1-carboxylatovinyl)-alpha-D-glucosamine + phosphate  (intracellular)
   Genes: TEQUI_0488 or MetaCyc_GHXS_488_MONOMER

14. UDP-N-acetyl-D-glucosamine:N-acetyl-alpha-D-muramyl(oyl-L-Ala-gamma-D-Glu-L-Lys-D-Ala-D-Ala)-diphosphoundecaprenol 4-beta-N-acetylglucosaminlytransferase, EC 2.4.1.227
   H(+) + undecaprenyldiphosphonato-N-acetyl-(N-acetylglucosaminyl)muramoyl-L-alanyl-gamma-D-glutamyl-L-lysyl-D-alanyl-D-alanine + UDP <=> undecaprenyldiphosphonato-N-acetylmuramoyl-L-alanyl-D-gamma-glutamyl-L-lysyl-D-alanyl-D-alanine + UDP-N-acetyl-alpha-D-glucosamine(2-)  (intracellular)
   Genes: TEQUI_0307 or MetaCyc_GHXS_307_MONOMER

Genes: TEQUI_0311, MetaCyc_GHXS_311_MONOMER, TEQUI_0306, MetaCyc_GHXS_306_MONOMER, TEQUI_0309, MetaCyc_GHXS_309_MONOMER, TEQUI_0305, MetaCyc_GHXS_305_MONOMER, TEQUI_0488, MetaCyc_GHXS_488_MONOMER, TEQUI_0219, MetaCyc_GHXS_219_MONOMER, TEQUI_1194, MetaCyc_GHXS_1194_MONOMER, TEQUI_0307, MetaCyc_GHXS_307_MONOMER, TEQUI_0310, MetaCyc_GHXS_310_MONOMER